Cardiolipin Biosynthesis CL(10:0/10:0/i-18:0/25:0) (SMP0175820, PW177512)

Organism: Homo sapiens
Category: Metabolite Pathway / Metabolic

Description:
Cardiolipin (CL) is an important component of the inner mitochondrial membrane where it constitutes about 20% of the total lipid composition. It is essential for the optimal function of numerous enzymes that are involved in mitochondrial energy metabolism (Wikipedia). Cardiolipin biosynthesis occurs mainly in the mitochondria, but there also exists an alternative synthesis route for CDP-diacylglycerol that takes place in the endoplasmic reticulum. This second route may supplement this pathway. All membrane-localized enzymes are coloured dark green in the image. First, dihydroxyacetone phosphate (or glycerone phosphate) from glycolysis is used by the cytosolic enzyme glycerol-3-phosphate dehydrogenase [NAD(+)] to synthesize sn-glycerol 3-phosphate. Second, the mitochondrial outer membrane enzyme glycerol-3-phosphate acyltransferase esterifies an acyl-group to the sn-1 position of sn-glycerol 3-phosphate to form 1-acyl-sn-glycerol 3-phosphate (lysophosphatidic acid or LPA). Third, the enzyme 1-acyl-sn-glycerol-3-phosphate acyltransferase converts LPA into phosphatidic acid (PA or 1,2-diacyl-sn-glycerol 3-phosphate) by esterifying an acyl-group to the sn-2 position of the glycerol backbone. PA is then transferred to the inner mitochondrial membrane to continue cardiolipin synthesis. Fourth, magnesium-dependent phosphatidate cytidylyltransferase catalyzes the conversion of PA into CDP-diacylglycerol. Fifth, CDP-diacylglycerol--glycerol-3-phosphate 3-phosphatidyltransferase synthesizes phosphatidylglycerophosphate (PGP). Sixth, phosphatidylglycerophosphatase and protein-tyrosine phosphatase dephosphorylates PGP to form phosphatidylglycerol (PG). Last, cardiolipin synthase catalyzes the synthesis of cardiolipin by transferring a phosphatidyl group from a second CDP-diacylglycerol to PG. It requires a divalent metal cation cofactor.

References:
PMID 16678169, PMID 21173190, PMID 22409430, PMID 18238778, PMID 16460752, PMID 24549054, PMID 7772607, PMID 14702039, PMID 17974005